Gut microbiome atlas model msp_0109: D-Glutamine and D-glutamate metabolism
Organism: [Clostridium] scindens 2 (metagenomic species pangenome msp_0109)
3 reactions.
The model file names no subsystems; reactions are grouped by the subsystem or pathway that their identifiers have in BiGG, VMH, KEGG or MetaCyc, so a group may be only a fragment of its pathway.

1. L-Glutamate racemase, EC 5.1.1.3
   L-Glutamate <=> D-Glutamate  (cytosol)

2. UDP-N-acetylmuramoyl-L-alanine:D-glutamate ligase(ADP-forming), EC 6.3.2.9
   ATP + D-Glutamate + UDP-N-acetylmuramoyl-L-alanine => ADP + Phosphate + H+ + UDP-N-acetylmuramoyl-L-alanyl-D-glutamate  (cytosol)

3. UDP-N-acetylmuramate:L-alanine ligase (ADP-forming), EC 6.3.2.8
   ATP + L-Alanine + UDP-MurNAc => ADP + Phosphate + H+ + UDP-N-acetylmuramoyl-L-alanine  (cytosol)